Generated from BioCyc Pathway/Genome Database (Guilouf/Stage_IRISA): pyrimidine deoxyribonucleotides de novo biosynthesis I
Organism: Bacillus subtilis subsp. subtilis str. 168
6 reactions and 8 genes.

1. ATP:nucleoside-diphosphate phosphatransferase, EC 2.7.4.6
   dTDP + ATP => dTTP + ADP  (CCO-CYTOSOL)
   Genes: ndk

2. CDPREDUCT-RXN, EC 1.17.4.1
   CDP + a reduced thioredoxin => dCDP + an oxidized thioredoxin + H2O  (CCO-CYTOSOL)
   Genes: nrdE and nrdF

3. ATP:nucleoside-diphosphate phosphatransferase, EC 2.7.4.6
   dCDP + ATP => dCTP + ADP  (CCO-CYTOSOL)
   Genes: ndk

4. UDPREDUCT-RXN, EC 1.17.4.1
   UDP + a reduced thioredoxin => dUDP + an oxidized thioredoxin + H2O  (CCO-CYTOSOL)
   Genes: (nrdE and nrdF) or (nrdFB and nrdEB)

5. ATP:nucleoside-diphosphate phosphatransferase, EC 2.7.4.6
   dUDP + ATP => dUTP + ADP  (CCO-CYTOSOL)
   Genes: ndk

6. dUTP nucleotidohydrolase, EC 3.6.1.19, 3.6.1.23
   dUTP + H2O => H+ + dUMP + diphosphate  (CCO-CYTOSOL)
   Genes: (dutA) or (dutB) or (nudT)